One subsystem of Methylobacterium_sp__Leaf85_SEED_model (roschlec/phdproject), a genome-scale metabolic model of Methylobacterium sp. Leaf85: 18 reactions and 20 genes.
The model file names no subsystems; reactions are grouped by the subsystem or pathway that their identifiers have in BiGG, VMH, KEGG or MetaCyc, so a group may be only a fragment of its pathway.

1. ATP:shikimate 3-phosphotransferase, EC 2.7.1.71
   ATP + Shikimate ⇌ ADP + H+ + 3-phosphoshikimate  (cytosol_0)
   Genes: fig|1736241.4.peg.3952

2. Phosphoenolpyruvate 3 phosphoshikimate 5 O 1 carboxyvinyl transferase, EC 2.5.1.19
   Phosphoenolpyruvate + 3-phosphoshikimate → Phosphate + 5-O--1-Carboxyvinyl-3-phosphoshikimate  (cytosol_0)
   Genes: unknown gene

3. 5 O 1 Carboxyvinyl 3 phosphoshikimate phosphate lyase chorismate forming, EC 4.2.3.5
   5-O--1-Carboxyvinyl-3-phosphoshikimate → Phosphate + Chorismate  (cytosol_0)
   Genes: fig|1736241.4.peg.2980

4. Chorismate pyruvate-lyase (amino-accepting), EC 4.1.3.27
   L-Glutamine + Chorismate → Pyruvate + L-Glutamate + H+ + Anthranilate  (cytosol_0)
   Genes: fig|1736241.4.peg.2537 and (fig|1736241.4.peg.4661 or fig|1736241.4.peg.2535)

5. N 5 Phospho D ribosylanthranilate pyrophosphate phosphoribosyl transferase, EC 2.4.2.18
   Anthranilate + PRPP → PPi + H+ + N-5-phosphoribosyl-anthranilate  (cytosol_0)
   Genes: fig|1736241.4.peg.2534

6. N-(5-Phospho-beta-D-ribosyl)anthranilate ketol-isomerase, EC 5.3.1.24
   N-5-phosphoribosyl-anthranilate ⇌ 1-(2-carboxyphenylamino)-1-deoxyribulose 5-phosphate  (cytosol_0)
   Genes: fig|1736241.4.peg.4270

7. 1 2 Carboxyphenylamino 1 deoxy D ribulose 5 phosphate carboxy lyasecyclizing, EC 4.1.1.48
   H+ + 1-(2-carboxyphenylamino)-1-deoxyribulose 5-phosphate → H2O + CO2 + Indoleglycerol phosphate  (cytosol_0)
   Genes: fig|1736241.4.peg.2533

8. 1S 2R 1 C indol 3 ylglycerol 3 phosphate D glyceraldehyde 3 phosphate lyase, EC 4.1.2.8, 4.2.1.20
   Indoleglycerol phosphate ⇌ Glyceraldehyde3-phosphate + indol  (cytosol_0)
   Genes: (fig|1736241.4.peg.1361 and fig|1736241.4.peg.4269) or fig|1736241.4.peg.4834

9. L serine hydro lyase adding indole L tryptophan forming, EC 4.2.1.122, 4.2.1.20
   L-Serine + indol → H2O + L-Tryptophan  (cytosol_0)
   Genes: (fig|1736241.4.peg.1361 and fig|1736241.4.peg.4269) or fig|1736241.4.peg.4834

10. chorismate pyruvate lyase amino accepting anthranilate forming, EC 4.1.3.27
   NH3 + Chorismate → H2O + Pyruvate + H+ + Anthranilate  (cytosol_0)
   Genes: fig|1736241.4.peg.2537 and (fig|1736241.4.peg.4661 or fig|1736241.4.peg.2535)

11. Shikimate NADP 3 oxidoreductase, EC 1.1.1.25, 1.1.1.282
   NADP + Shikimate ⇌ NADPH + H+ + 3-Dehydroshikimate  (cytosol_0)
   Genes: fig|1736241.4.peg.4030 or fig|1736241.4.peg.892

12. L arogenate 2 oxoglutarate aminotransferase, EC 2.6.1.57, 2.6.1.78
   Oxaloacetate + Pretyrosine ⇌ L-Aspartate + Prephenate  (cytosol_0)
   Genes: fig|1736241.4.peg.4009

13. Prephenate:NAD+ oxidoreductase(decarboxylating), EC 1.3.1.12
   NAD + Prephenate → NADH + CO2 + p-hydroxyphenylpyruvate  (cytosol_0)
   Genes: fig|1736241.4.peg.4010 or fig|1736241.4.peg.2929

14. Prephenate:NADP+ oxidoreductase(decarboxylating), EC 1.3.1.13
   NADP + Prephenate → NADPH + CO2 + p-hydroxyphenylpyruvate  (cytosol_0)
   Genes: fig|1736241.4.peg.4010 or fig|1736241.4.peg.2929

15. prephenate hydro lyase decarboxylating phenylpyruvate forming, EC 4.2.1.51, 4.2.1.91
   H+ + Prephenate → H2O + CO2 + Phenylpyruvate  (cytosol_0)
   Genes: fig|1736241.4.peg.2598

16. Phosphoenolpyruvate D erythrose 4 phosphate C 1 carboxyvinyltransferase phosphate hydrolysing 2 carboxy 2 oxoethyl forming, EC 2.5.1.54, 4.1.2.15
   H2O + Phosphoenolpyruvate + D-Erythrose4-phosphate → Phosphate + DAHP  (cytosol_0)
   Genes: unknown gene and fig|1736241.4.peg.2834 and unknown gene

17. 2 Dehydro 3 deoxy D arabino heptonate 7 phosphate phosphate lyase cyclyzing, EC 4.2.3.4
   DAHP → Phosphate + 5-Dehydroquinate  (cytosol_0)
   Genes: fig|1736241.4.peg.3951

18. 3-Dehydroquinate hydro-lyase, EC 4.2.1.10
   5-Dehydroquinate → H2O + 3-Dehydroshikimate  (cytosol_0)
   Genes: fig|1736241.4.peg.2565

Subsystem: Phenylalanine, tyrosine and tryptophan biosynthesis